Valine, leucine and isoleucine biosynthesis in an organism or community that the file does not name
Subsystem of 23974 (SBRG/Pseudomonas_putida_GEMs), a genome-scale metabolic model of an organism or community that the file does not name. It holds 3 reactions and 5 genes.
The model file names no subsystems; reactions are grouped by the subsystem or pathway that their identifiers have in BiGG, VMH, KEGG or MetaCyc, so a group may be only a fragment of its pathway.

- (R)-2,3-Dihydroxy-3-methylbutanoate -> 3-Methyl-2-oxobutanoate + H2O in the cytosol. Dihydroxy-acid dehydratase, 3-Methyl-2-oxobutanoate, (EC 4.2.1.9), encoded by PP_5128.
- ATP + TRNA(Val) + L-Valine -> AMP + Diphosphate + L-Valyl-tRNA(Val) in the cytosol. Valine---tRNA ligase, (EC 6.1.1.9), encoded by PP_0977.
- L-Threonine -> 2-Oxobutanoate + Ammonium in the cytosol. Threonine ammonia-lyase (EC 4.3.1.19), encoded by PP_3446 or PP_4430 or PP_5149.

Genes: PP_5128, PP_0977, PP_3446, PP_4430, PP_5149